stearate biosynthesis IV in an organism or community that the file does not name
Subsystem of azospira_genomic (mishakula-group/community_sampling), a genome-scale metabolic model of an organism or community that the file does not name. It holds 65 reactions and 16 genes.
The model file names no subsystems; reactions are grouped by the subsystem or pathway that their identifiers have in BiGG, VMH, KEGG or MetaCyc, so a group may be only a fragment of its pathway.

1. Butanoate:CoA ligase (AMP-forming) (oryzae_rxn00873_oryzae_c0_oryzae_c), EC 6.2.1.3
   ATP0 [oryzae_c] + CoA0 [oryzae_c] + Butyrate0 [oryzae_c] + 0.01 oryzae_rxn00873_oryzae_c0_oryzae_c upper bound [fraction_reaction] -> PPi0 [oryzae_c] + H+0 [oryzae_c] + AMP0 [oryzae_c] + Butyryl-CoA0 [oryzae_c]
   Genes: oryzae_NC_016616_1_2983166_2981532 or oryzae_NC_016616_1_323658_322048 or oryzae_NC_016616_1_3448356_3446677 or oryzae_NC_016616_1_638917_637235

2. fatty-acid--CoA ligase (Iso-C16:1) (oryzae_rxn10019_oryzae_c0_oryzae_c), EC 6.2.1.3
   ATP0 [oryzae_c] + CoA0 [oryzae_c] + Fatty acid (Iso-C160 [oryzae_c] + 0.01 oryzae_rxn10019_oryzae_c0_oryzae_c upper bound [fraction_reaction] <-> PPi0 [oryzae_c] + H+0 [oryzae_c] + AMP0 [oryzae_c] + Iso-C160 [oryzae_c] + 0.01 oryzae_rxn10019_oryzae_c0_oryzae_c lower bound [fraction_reaction]
   Genes: oryzae_NC_016616_1_2983166_2981532 or oryzae_NC_016616_1_323658_322048 or oryzae_NC_016616_1_3448356_3446677 or oryzae_NC_016616_1_638917_637235

3. fatty-acid--CoA ligase (anteiso-C17:1) (oryzae_rxn10020_oryzae_c0_oryzae_c), EC 6.2.1.3
   ATP0 [oryzae_c] + CoA0 [oryzae_c] + Fatty acid (Anteiso-C170 [oryzae_c] + 0.01 oryzae_rxn10020_oryzae_c0_oryzae_c upper bound [fraction_reaction] <-> PPi0 [oryzae_c] + H+0 [oryzae_c] + AMP0 [oryzae_c] + Anteiso-C170 [oryzae_c] + 0.01 oryzae_rxn10020_oryzae_c0_oryzae_c lower bound [fraction_reaction]
   Genes: oryzae_NC_016616_1_2983166_2981532 or oryzae_NC_016616_1_323658_322048 or oryzae_NC_016616_1_3448356_3446677 or oryzae_NC_016616_1_638917_637235

4. fatty-acid--CoA ligase (Iso-C17:1) (oryzae_rxn10021_oryzae_c0_oryzae_c), EC 6.2.1.3
   ATP0 [oryzae_c] + CoA0 [oryzae_c] + Fatty acid (Iso-C170 [oryzae_c] + 0.01 oryzae_rxn10021_oryzae_c0_oryzae_c upper bound [fraction_reaction] <-> PPi0 [oryzae_c] + H+0 [oryzae_c] + AMP0 [oryzae_c] + Iso-C170 [oryzae_c] + 0.01 oryzae_rxn10021_oryzae_c0_oryzae_c lower bound [fraction_reaction]
   Genes: oryzae_NC_016616_1_2983166_2981532 or oryzae_NC_016616_1_323658_322048 or oryzae_NC_016616_1_3448356_3446677 or oryzae_NC_016616_1_638917_637235

5. (3R)-3-Hydroxypalmitoyl-[acyl-carrier-protein]:NADP+ oxidoreductase (oryzae__3OAR160_oryzae_c), EC 2.3.1.86
   NADP0 [oryzae_c] + R-3-hydroxypalmitoyl-acylarrierprotein-0 [oryzae_c] + 0.01 oryzae__3OAR160_oryzae_c upper bound [fraction_reaction] <-> H+0 [oryzae_c] + NADPH0 [oryzae_c] + 3-oxohexadecanoyl-acp0 [oryzae_c] + 0.01 oryzae__3OAR160_oryzae_c lower bound [fraction_reaction]
   Genes: oryzae_NC_016616_1_1687961_1689478 or oryzae_NC_016616_1_2188795_2187230 or oryzae_NC_016616_1_2607386_2608138 or oryzae_NC_016616_1_2690080_2690805 or oryzae_NC_016616_1_2983166_2981532 or oryzae_NC_016616_1_323658_322048 or oryzae_NC_016616_1_3448356_3446692 or oryzae_NC_016616_1_638917_637235

6. (3R)-3-Hydroxyhexanoyl-[acyl-carrier-protein]:NADP+ oxidoreductase (oryzae__3OAR60_oryzae_c), EC 2.3.1.86
   NADP0 [oryzae_c] + D-3-Hydroxyhexanoyl-[acp]0 [oryzae_c] + 0.01 oryzae__3OAR60_oryzae_c upper bound [fraction_reaction] <-> H+0 [oryzae_c] + NADPH0 [oryzae_c] + 3-Oxohexanoyl-[acp]0 [oryzae_c] + 0.01 oryzae__3OAR60_oryzae_c lower bound [fraction_reaction]
   Genes: oryzae_NC_016616_1_1687961_1689478 or oryzae_NC_016616_1_2188795_2187230 or oryzae_NC_016616_1_2607386_2608138 or oryzae_NC_016616_1_2690080_2690805 or oryzae_NC_016616_1_2983166_2981532 or oryzae_NC_016616_1_323658_322048 or oryzae_NC_016616_1_3448356_3446692 or oryzae_NC_016616_1_638917_637235

7. (3R)-3-Hydroxydecanoyl-[acyl-carrier-protein]:NADP+ oxidoreductase (oryzae__3OAR100_oryzae_c), EC 2.3.1.86
   H+0 [oryzae_c] + NADPH0 [oryzae_c] + 3-oxodecanoyl-acp0 [oryzae_c] + 0.01 oryzae__3OAR100_oryzae_c lower bound [fraction_reaction] -> NADP0 [oryzae_c] + (R)-3-Hydroxydecanoyl-[acylarrier protein]0 [oryzae_c]
   Genes: oryzae_NC_016616_1_1687961_1689478 or oryzae_NC_016616_1_2188795_2187230 or oryzae_NC_016616_1_2607386_2608138 or oryzae_NC_016616_1_2690080_2690805 or oryzae_NC_016616_1_2983166_2981532 or oryzae_NC_016616_1_323658_322048 or oryzae_NC_016616_1_3448356_3446692 or oryzae_NC_016616_1_638917_637235

8. (3R)-3-Hydroxybutanoyl-[acyl-carrier-protein] hydro-lyase (oryzae__3HAD100_oryzae_c), EC 2.3.1.86
   (R)-3-Hydroxydecanoyl-[acylarrier protein]0 [oryzae_c] + 0.01 oryzae__3HAD100_oryzae_c upper bound [fraction_reaction] <-> H2O0 [oryzae_c] + (2E)-Decenoyl-[acp]0 [oryzae_c] + 0.01 oryzae__3HAD100_oryzae_c lower bound [fraction_reaction]
   Genes: oryzae_NC_016616_1_1687961_1689478 or oryzae_NC_016616_1_2188795_2187230 or oryzae_NC_016616_1_2835412_2834942 or oryzae_NC_016616_1_2983166_2981532 or oryzae_NC_016616_1_323658_322048 or oryzae_NC_016616_1_3448356_3446692 or oryzae_NC_016616_1_638917_637235

9. (3R)-3-Hydroxybutanoyl-[acyl-carrier-protein] hydro-lyase (oryzae__3HAD60_oryzae_c), EC 2.3.1.86
   D-3-Hydroxyhexanoyl-[acp]0 [oryzae_c] + 0.01 oryzae__3HAD60_oryzae_c upper bound [fraction_reaction] <-> H2O0 [oryzae_c] + (2E)-Hexenoyl-[acp]0 [oryzae_c] + 0.01 oryzae__3HAD60_oryzae_c lower bound [fraction_reaction]
   Genes: oryzae_NC_016616_1_1687961_1689478 or oryzae_NC_016616_1_2188795_2187230 or oryzae_NC_016616_1_2835412_2834942 or oryzae_NC_016616_1_2983166_2981532 or oryzae_NC_016616_1_323658_322048 or oryzae_NC_016616_1_3448356_3446692 or oryzae_NC_016616_1_638917_637235

10. (3R)-3-Hydroxypalmitoyl-[acyl-carrier-protein] hydro-lyase (oryzae__3HAD160_oryzae_c), EC 2.3.1.86
   R-3-hydroxypalmitoyl-acylarrierprotein-0 [oryzae_c] + 0.01 oryzae__3HAD160_oryzae_c upper bound [fraction_reaction] <-> H2O0 [oryzae_c] + (2E)-Hexadecenoyl-[acp]0 [oryzae_c] + 0.01 oryzae__3HAD160_oryzae_c lower bound [fraction_reaction]
   Genes: oryzae_NC_016616_1_1687961_1689478 or oryzae_NC_016616_1_2188795_2187230 or oryzae_NC_016616_1_2835412_2834942 or oryzae_NC_016616_1_2983166_2981532 or oryzae_NC_016616_1_323658_322048 or oryzae_NC_016616_1_3448356_3446692 or oryzae_NC_016616_1_638917_637235

11. (3R)-3-Hydroxypalmitoyl-[acyl-carrier-protein] hydro-lyase (oryzae__3HAD140_oryzae_c), EC 2.3.1.86
   (R)-3-Hydroxytetradecanoyl-[acylarrier-protein]0 [oryzae_c] + 0.01 oryzae__3HAD140_oryzae_c upper bound [fraction_reaction] <-> H2O0 [oryzae_c] + (2E)-Tetradecenoyl-[acp]0 [oryzae_c] + 0.01 oryzae__3HAD140_oryzae_c lower bound [fraction_reaction]
   Genes: oryzae_NC_016616_1_1687961_1689478 or oryzae_NC_016616_1_2188795_2187230 or oryzae_NC_016616_1_2835412_2834942 or oryzae_NC_016616_1_2983166_2981532 or oryzae_NC_016616_1_323658_322048 or oryzae_NC_016616_1_3448356_3446692 or oryzae_NC_016616_1_638917_637235

12. Dodecanoyl-[acyl-carrier-protein] hydrolase (oryzae_rxn06556_oryzae_c0_oryzae_c), EC 3.1.2.21
   H2O0 [oryzae_c] + Dodecanoyl-ACP0 [oryzae_c] + 0.01 oryzae_rxn06556_oryzae_c0_oryzae_c upper bound [fraction_reaction] -> H+0 [oryzae_c] + ACP0 [oryzae_c] + ddca0 [oryzae_c]
   Genes: oryzae_NC_016616_1_1100635_1098485 or oryzae_NC_016616_1_1111726_1113591 or oryzae_NC_016616_1_1708064_1710481 or oryzae_NC_016616_1_1731256_1733577

13. acyl-coenzyme A ligase (oryzae_rxn09452_oryzae_c0_oryzae_c), EC 6.2.1.3
   ATP0 [oryzae_c] + CoA0 [oryzae_c] + ddca0 [oryzae_c] + 0.01 oryzae_rxn09452_oryzae_c0_oryzae_c upper bound [fraction_reaction] -> PPi0 [oryzae_c] + H+0 [oryzae_c] + AMP0 [oryzae_c] + Lauroyl-CoA0 [oryzae_c]
   Genes: oryzae_NC_016616_1_2983166_2981532 or oryzae_NC_016616_1_323658_322048 or oryzae_NC_016616_1_3448356_3446677 or oryzae_NC_016616_1_638917_637235

14. (3R)-3-Hydroxybutanoyl-[acyl-carrier protein]:NADP+ oxidoreductase (oryzae__3OAR40_1_oryzae_c), EC 2.3.1.86
   NADP0 [oryzae_c] + (R)-3-Hydroxybutanoyl-[acylarrier protein]0 [oryzae_c] + 0.01 oryzae__3OAR40_1_oryzae_c upper bound [fraction_reaction] <-> H+0 [oryzae_c] + NADPH0 [oryzae_c] + Acetoacetyl-ACP0 [oryzae_c] + 0.01 oryzae__3OAR40_1_oryzae_c lower bound [fraction_reaction]
   Genes: oryzae_NC_016616_1_1687961_1689478 or oryzae_NC_016616_1_2188795_2187230 or oryzae_NC_016616_1_2607386_2608138 or oryzae_NC_016616_1_2690080_2690805 or oryzae_NC_016616_1_2983166_2981532 or oryzae_NC_016616_1_323658_322048 or oryzae_NC_016616_1_3448356_3446692 or oryzae_NC_016616_1_638917_637235

15. (3R)-3-Hydroxydodecanoyl-[acyl-carrier-protein]:NADP+ oxidoreductase (oryzae__3OAR120_oryzae_c), EC 2.3.1.86
   NADP0 [oryzae_c] + D-3-Hydroxydodecanoyl-[acp]0 [oryzae_c] + 0.01 oryzae__3OAR120_oryzae_c upper bound [fraction_reaction] <-> H+0 [oryzae_c] + NADPH0 [oryzae_c] + 3-oxododecanoyl-acp0 [oryzae_c] + 0.01 oryzae__3OAR120_oryzae_c lower bound [fraction_reaction]
   Genes: oryzae_NC_016616_1_1687961_1689478 or oryzae_NC_016616_1_2188795_2187230 or oryzae_NC_016616_1_2607386_2608138 or oryzae_NC_016616_1_2690080_2690805 or oryzae_NC_016616_1_2983166_2981532 or oryzae_NC_016616_1_323658_322048 or oryzae_NC_016616_1_3448356_3446692 or oryzae_NC_016616_1_638917_637235

16. (3R)-3-Hydroxyoctanoyl-[acyl-carrier-protein]:NADP+ oxidoreductase (oryzae__3OAR80_oryzae_c), EC 2.3.1.86
   NADP0 [oryzae_c] + (R)-3-Hydroxyoctanoyl-[acylarrier protein]0 [oryzae_c] + 0.01 oryzae__3OAR80_oryzae_c upper bound [fraction_reaction] <-> H+0 [oryzae_c] + NADPH0 [oryzae_c] + 3-oxooctanoyl-acp0 [oryzae_c] + 0.01 oryzae__3OAR80_oryzae_c lower bound [fraction_reaction]
   Genes: oryzae_NC_016616_1_1687961_1689478 or oryzae_NC_016616_1_2188795_2187230 or oryzae_NC_016616_1_2607386_2608138 or oryzae_NC_016616_1_2690080_2690805 or oryzae_NC_016616_1_2983166_2981532 or oryzae_NC_016616_1_323658_322048 or oryzae_NC_016616_1_3448356_3446692 or oryzae_NC_016616_1_638917_637235

17. (3R)-3-Hydroxytetradecanoyl-[acyl-carrier-protein]:NADP+ oxidoreductase (oryzae__3OAR140_oryzae_c), EC 2.3.1.86
   NADP0 [oryzae_c] + (R)-3-Hydroxytetradecanoyl-[acylarrier-protein]0 [oryzae_c] + 0.01 oryzae__3OAR140_oryzae_c upper bound [fraction_reaction] <-> H+0 [oryzae_c] + NADPH0 [oryzae_c] + 3-oxotetradecanoyl-acp0 [oryzae_c] + 0.01 oryzae__3OAR140_oryzae_c lower bound [fraction_reaction]
   Genes: oryzae_NC_016616_1_1687961_1689478 or oryzae_NC_016616_1_2188795_2187230 or oryzae_NC_016616_1_2607386_2608138 or oryzae_NC_016616_1_2690080_2690805 or oryzae_NC_016616_1_2983166_2981532 or oryzae_NC_016616_1_323658_322048 or oryzae_NC_016616_1_3448356_3446692 or oryzae_NC_016616_1_638917_637235

18. Octanoyl-[acyl-carrier protein]:malonyl-[acyl-carrier-protein] C-acyltransferase (decarboxylating) (oryzae_rxn05343_oryzae_c0_oryzae_c), EC 2.3.1.86
   H+0 [oryzae_c] + Octanoyl-ACP0 [oryzae_c] + Malonyl-acylarrierprotein-0 [oryzae_c] + 0.01 oryzae_rxn05343_oryzae_c0_oryzae_c upper bound [fraction_reaction] -> CO20 [oryzae_c] + 3-oxodecanoyl-acp0 [oryzae_c] + ACP0 [oryzae_c]
   Genes: oryzae_NC_016616_1_1687961_1689478 or oryzae_NC_016616_1_2188795_2187230 or oryzae_NC_016616_1_2605462_2606418 or oryzae_NC_016616_1_2608588_2609817 or oryzae_NC_016616_1_2983166_2981532 or oryzae_NC_016616_1_323658_322048 or oryzae_NC_016616_1_3448356_3446692 or oryzae_NC_016616_1_638917_637235

19. Tetradecanoyl-[acyl-carrier protein]:malonyl-[acyl-carrier-protein] C-acyltransferase (decarboxylating) (oryzae_rxn05344_oryzae_c0_oryzae_c), EC 2.3.1.86
   H+0 [oryzae_c] + Myristoyl-ACP0 [oryzae_c] + Malonyl-acylarrierprotein-0 [oryzae_c] + 0.01 oryzae_rxn05344_oryzae_c0_oryzae_c upper bound [fraction_reaction] -> CO20 [oryzae_c] + 3-oxohexadecanoyl-acp0 [oryzae_c] + ACP0 [oryzae_c]
   Genes: oryzae_NC_016616_1_1687961_1689478 or oryzae_NC_016616_1_2188795_2187230 or oryzae_NC_016616_1_2605462_2606418 or oryzae_NC_016616_1_2608588_2609817 or oryzae_NC_016616_1_2983166_2981532 or oryzae_NC_016616_1_323658_322048 or oryzae_NC_016616_1_3448356_3446692 or oryzae_NC_016616_1_638917_637235

20. dodecanoyl-[acyl-carrier-protein]:malonyl-[acyl-carrier-protein] C-acyltransferase (decarboxylating) (oryzae_rxn05345_oryzae_c0_oryzae_c), EC 2.3.1.86
   H+0 [oryzae_c] + Dodecanoyl-ACP0 [oryzae_c] + Malonyl-acylarrierprotein-0 [oryzae_c] + 0.01 oryzae_rxn05345_oryzae_c0_oryzae_c upper bound [fraction_reaction] -> CO20 [oryzae_c] + 3-oxotetradecanoyl-acp0 [oryzae_c] + ACP0 [oryzae_c]
   Genes: oryzae_NC_016616_1_1687961_1689478 or oryzae_NC_016616_1_2188795_2187230 or oryzae_NC_016616_1_2605462_2606418 or oryzae_NC_016616_1_2608588_2609817 or oryzae_NC_016616_1_2983166_2981532 or oryzae_NC_016616_1_323658_322048 or oryzae_NC_016616_1_3448356_3446692 or oryzae_NC_016616_1_638917_637235

21. butyryl-[acyl-carrier protein]:malonyl-[acyl-carrier-protein] C-acyltransferase (decarboxylating) (oryzae_rxn05346_oryzae_c0_oryzae_c), EC 2.3.1.86
   H+0 [oryzae_c] + Butyryl-ACP0 [oryzae_c] + Malonyl-acylarrierprotein-0 [oryzae_c] + 0.01 oryzae_rxn05346_oryzae_c0_oryzae_c upper bound [fraction_reaction] -> CO20 [oryzae_c] + 3-Oxohexanoyl-[acp]0 [oryzae_c] + ACP0 [oryzae_c]
   Genes: oryzae_NC_016616_1_1687961_1689478 or oryzae_NC_016616_1_2188795_2187230 or oryzae_NC_016616_1_2605462_2606418 or oryzae_NC_016616_1_2608588_2609817 or oryzae_NC_016616_1_2983166_2981532 or oryzae_NC_016616_1_323658_322048 or oryzae_NC_016616_1_3448356_3446692 or oryzae_NC_016616_1_638917_637235

22. Acyl-[acyl-carrier-protein]:malonyl-[acyl-carrier-protein] C-acyltransferase (decarboxylating) (oryzae_KAS14_oryzae_c), EC 2.3.1.86
   H+0 [oryzae_c] + Malonyl-acylarrierprotein-0 [oryzae_c] + Acetyl-ACP0 [oryzae_c] + 0.01 oryzae_KAS14_oryzae_c upper bound [fraction_reaction] -> CO20 [oryzae_c] + Acetoacetyl-ACP0 [oryzae_c] + ACP0 [oryzae_c]
   Genes: oryzae_NC_016616_1_1687961_1689478 or oryzae_NC_016616_1_2188795_2187230 or oryzae_NC_016616_1_2605462_2606418 or oryzae_NC_016616_1_2608588_2609817 or oryzae_NC_016616_1_2983166_2981532 or oryzae_NC_016616_1_323658_322048 or oryzae_NC_016616_1_3448356_3446692 or oryzae_NC_016616_1_638917_637235

23. Decanoyl-[acyl-carrier protein]:malonyl-[acyl-carrier-protein] C-acyltransferase (decarboxylating) (oryzae_rxn05348_oryzae_c0_oryzae_c), EC 2.3.1.86
   H+0 [oryzae_c] + Decanoyl-ACP0 [oryzae_c] + Malonyl-acylarrierprotein-0 [oryzae_c] + 0.01 oryzae_rxn05348_oryzae_c0_oryzae_c upper bound [fraction_reaction] -> CO20 [oryzae_c] + 3-oxododecanoyl-acp0 [oryzae_c] + ACP0 [oryzae_c]
   Genes: oryzae_NC_016616_1_1687961_1689478 or oryzae_NC_016616_1_2188795_2187230 or oryzae_NC_016616_1_2605462_2606418 or oryzae_NC_016616_1_2608588_2609817 or oryzae_NC_016616_1_2983166_2981532 or oryzae_NC_016616_1_323658_322048 or oryzae_NC_016616_1_3448356_3446692 or oryzae_NC_016616_1_638917_637235

24. hexanoyl-[acyl-carrier protein]:malonyl-[acyl-carrier-protein] C-acyltransferase (decarboxylating) (oryzae_rxn05350_oryzae_c0_oryzae_c), EC 2.3.1.86
   H+0 [oryzae_c] + Hexanoyl-ACP0 [oryzae_c] + Malonyl-acylarrierprotein-0 [oryzae_c] + 0.01 oryzae_rxn05350_oryzae_c0_oryzae_c upper bound [fraction_reaction] -> CO20 [oryzae_c] + 3-oxooctanoyl-acp0 [oryzae_c] + ACP0 [oryzae_c]
   Genes: oryzae_NC_016616_1_1687961_1689478 or oryzae_NC_016616_1_2188795_2187230 or oryzae_NC_016616_1_2605462_2606418 or oryzae_NC_016616_1_2608588_2609817 or oryzae_NC_016616_1_2983166_2981532 or oryzae_NC_016616_1_323658_322048 or oryzae_NC_016616_1_3448356_3446692 or oryzae_NC_016616_1_638917_637235

25. 3-oxoacyl-[acyl-carrier-protein] reductase (n-C12:1) (oryzae_rxn07987_oryzae_c0_oryzae_c), EC 1.1.1.100
   H+0 [oryzae_c] + NADPH0 [oryzae_c] + 3-oxois-dodec-5-enoyl-[acylarrier protein]0 [oryzae_c] + 0.01 oryzae_rxn07987_oryzae_c0_oryzae_c upper bound [fraction_reaction] <-> NADP0 [oryzae_c] + (R)-3-hydroxyis-dodec-5-enoyl-[acylarrier protein]0 [oryzae_c] + 0.01 oryzae_rxn07987_oryzae_c0_oryzae_c lower bound [fraction_reaction]
   Genes: oryzae_NC_016616_1_2607386_2608138 or oryzae_NC_016616_1_2690080_2690805

26. 3-hydroxyacyl-[acyl-carrier-protein] dehydratase (n-C12:1) (oryzae_rxn07976_oryzae_c0_oryzae_c), EC 4.2.1.59, 4.2.1.58, 4.2.1.60, 4.2.1.61
   (R)-3-hydroxyis-dodec-5-enoyl-[acylarrier protein]0 [oryzae_c] + 0.01 oryzae_rxn07976_oryzae_c0_oryzae_c upper bound [fraction_reaction] -> H2O0 [oryzae_c] + trans-3is-5-dodecenoyl-[acylarrier protein]0 [oryzae_c]
   Genes: oryzae_NC_016616_1_2835412_2834942

27. (3R)-3-Hydroxypalmitoyl-[acyl-carrier protein] hydro-lyase (oryzae_rxn06698_oryzae_c0_oryzae_c), EC 4.2.1.59, 4.2.1.58, 4.2.1.60, 4.2.1.61
   R-3-hydroxypalmitoyl-acylarrierprotein-0 [oryzae_c] + 0.01 oryzae_rxn06698_oryzae_c0_oryzae_c upper bound [fraction_reaction] <-> H2O0 [oryzae_c] + 2-Hexadecenoyl-[acylarrier protein]0 [oryzae_c] + 0.01 oryzae_rxn06698_oryzae_c0_oryzae_c lower bound [fraction_reaction]
   Genes: oryzae_NC_016616_1_2835412_2834942

28. 3-hydroxyacyl-[acyl-carrier-protein] dehydratase (n-C4:0) (oryzae_rxn07981_oryzae_c0_oryzae_c), EC 4.2.1.59, 4.2.1.58, 4.2.1.60, 4.2.1.61
   (R)-3-Hydroxyacyl-[acylarrier protein]0 [oryzae_c] + 0.01 oryzae_rxn07981_oryzae_c0_oryzae_c upper bound [fraction_reaction] <-> H2O0 [oryzae_c] + But-2-enoyl-[acylarrier protein]0 [oryzae_c] + 0.01 oryzae_rxn07981_oryzae_c0_oryzae_c lower bound [fraction_reaction]
   Genes: oryzae_NC_016616_1_2835412_2834942

29. R08158 (oryzae_FA100ACPHi_oryzae_c), EC 3.1.2.14
   H2O0 [oryzae_c] + Decanoyl-ACP0 [oryzae_c] + 0.01 oryzae_FA100ACPHi_oryzae_c upper bound [fraction_reaction] -> H+0 [oryzae_c] + ACP0 [oryzae_c] + Decanoate0 [oryzae_c]

30. RXN-13614.c (oryzae_rxn09453_oryzae_c0_oryzae_c), EC 6.2.1.3
   ATP0 [oryzae_c] + CoA0 [oryzae_c] + Decanoate0 [oryzae_c] + 0.01 oryzae_rxn09453_oryzae_c0_oryzae_c upper bound [fraction_reaction] -> PPi0 [oryzae_c] + H+0 [oryzae_c] + AMP0 [oryzae_c] + Decanoyl-CoA0 [oryzae_c]
   Genes: oryzae_NC_016616_1_2983166_2981532 or oryzae_NC_016616_1_323658_322048 or oryzae_NC_016616_1_3448356_3446677 or oryzae_NC_016616_1_638917_637235

31. 3-oxoacyl-[acyl-carrier-protein] reductase (n-C14:1) (oryzae_rxn07989_oryzae_c0_oryzae_c), EC 1.1.1.100
   H+0 [oryzae_c] + NADPH0 [oryzae_c] + 3-oxois-myristol-7-eoyl-[acylarrier protein]0 [oryzae_c] + 0.01 oryzae_rxn07989_oryzae_c0_oryzae_c upper bound [fraction_reaction] <-> NADP0 [oryzae_c] + (R)-3-hydroxyis-myristol-7-eoyl-[acylarrier protein]0 [oryzae_c] + 0.01 oryzae_rxn07989_oryzae_c0_oryzae_c lower bound [fraction_reaction]
   Genes: oryzae_NC_016616_1_2607386_2608138 or oryzae_NC_016616_1_2690080_2690805

32. 3-hydroxyacyl-[acyl-carrier-protein] dehydratase (n-C14:1) (oryzae_rxn07977_oryzae_c0_oryzae_c), EC 4.2.1.59, 4.2.1.58, 4.2.1.60, 4.2.1.61
   (R)-3-hydroxyis-myristol-7-eoyl-[acylarrier protein]0 [oryzae_c] + 0.01 oryzae_rxn07977_oryzae_c0_oryzae_c upper bound [fraction_reaction] -> H2O0 [oryzae_c] + trans-3is-7-myristoleoyl-[acylarrier protein]0 [oryzae_c]
   Genes: oryzae_NC_016616_1_2835412_2834942

33. R08159 (oryzae_rxn08434_oryzae_c0_oryzae_c), EC 3.1.2.14
   H2O0 [oryzae_c] + Myristoyl-ACP0 [oryzae_c] + 0.01 oryzae_rxn08434_oryzae_c0_oryzae_c upper bound [fraction_reaction] -> H+0 [oryzae_c] + ACP0 [oryzae_c] + Myristic acid0 [oryzae_c]

34. acyl-coenzyme A ligase (oryzae_rxn05736_oryzae_c0_oryzae_c), EC 6.2.1.3
   ATP0 [oryzae_c] + CoA0 [oryzae_c] + Myristic acid0 [oryzae_c] + 0.01 oryzae_rxn05736_oryzae_c0_oryzae_c upper bound [fraction_reaction] -> PPi0 [oryzae_c] + H+0 [oryzae_c] + AMP0 [oryzae_c] + Myristoyl-CoA0 [oryzae_c]
   Genes: oryzae_NC_016616_1_2983166_2981532 or oryzae_NC_016616_1_323658_322048 or oryzae_NC_016616_1_3448356_3446677 or oryzae_NC_016616_1_638917_637235

35. 3-oxoacyl-[acyl-carrier-protein] reductase (n-C16:1) (oryzae_rxn07991_oryzae_c0_oryzae_c), EC 1.1.1.100
   H+0 [oryzae_c] + NADPH0 [oryzae_c] + 3-oxois-palm-9-eoyl-[acylarrier protein]0 [oryzae_c] + 0.01 oryzae_rxn07991_oryzae_c0_oryzae_c upper bound [fraction_reaction] <-> NADP0 [oryzae_c] + (R)-3-hydroxyis-palm-9-eoyl-[acylarrier protein]0 [oryzae_c] + 0.01 oryzae_rxn07991_oryzae_c0_oryzae_c lower bound [fraction_reaction]
   Genes: oryzae_NC_016616_1_2607386_2608138 or oryzae_NC_016616_1_2690080_2690805

36. 3-hydroxyacyl-[acyl-carrier-protein] dehydratase (n-C16:1) (oryzae_rxn07978_oryzae_c0_oryzae_c), EC 4.2.1.59, 4.2.1.58, 4.2.1.60, 4.2.1.61
   (R)-3-hydroxyis-palm-9-eoyl-[acylarrier protein]0 [oryzae_c] + 0.01 oryzae_rxn07978_oryzae_c0_oryzae_c upper bound [fraction_reaction] -> H2O0 [oryzae_c] + trans-3is-9-palmitoleoyl-[acylarrier protein]0 [oryzae_c]
   Genes: oryzae_NC_016616_1_2835412_2834942

37. R08157 (oryzae_rxn08438_oryzae_c0_oryzae_c), EC 3.1.2.14
   H2O0 [oryzae_c] + Octanoyl-ACP0 [oryzae_c] + 0.01 oryzae_rxn08438_oryzae_c0_oryzae_c upper bound [fraction_reaction] -> H+0 [oryzae_c] + ACP0 [oryzae_c] + octanoate0 [oryzae_c]

38. 3-oxoacyl-[acyl-carrier-protein] reductase (n-C18:0) (oryzae_rxn07992_oryzae_c0_oryzae_c), EC 1.1.1.100
   H+0 [oryzae_c] + NADPH0 [oryzae_c] + 3-Oxooctadecanoyl-[acylarrier protein]0 [oryzae_c] + 0.01 oryzae_rxn07992_oryzae_c0_oryzae_c upper bound [fraction_reaction] <-> NADP0 [oryzae_c] + R-3-Hydroxyoctadecanoyl-acylarrierprotein-0 [oryzae_c] + 0.01 oryzae_rxn07992_oryzae_c0_oryzae_c lower bound [fraction_reaction]
   Genes: oryzae_NC_016616_1_2607386_2608138 or oryzae_NC_016616_1_2690080_2690805

39. 3-oxoacyl-[acyl-carrier-protein] reductase (n-C18:1) (oryzae_rxn07993_oryzae_c0_oryzae_c), EC 1.1.1.100
   H+0 [oryzae_c] + NADPH0 [oryzae_c] + 3-oxois-vacc-11-enoyl-[acylarrier protein]0 [oryzae_c] + 0.01 oryzae_rxn07993_oryzae_c0_oryzae_c upper bound [fraction_reaction] <-> NADP0 [oryzae_c] + (R)-3-hydroxyis-vacc-11-enoyl-[acylarrier protein]0 [oryzae_c] + 0.01 oryzae_rxn07993_oryzae_c0_oryzae_c lower bound [fraction_reaction]
   Genes: oryzae_NC_016616_1_2607386_2608138 or oryzae_NC_016616_1_2690080_2690805

40. 3-hydroxyacyl-[acyl-carrier-protein] dehydratase (n-C18:1) (oryzae_rxn07980_oryzae_c0_oryzae_c), EC 4.2.1.59, 4.2.1.58, 4.2.1.60, 4.2.1.61
   (R)-3-hydroxyis-vacc-11-enoyl-[acylarrier protein]0 [oryzae_c] + 0.01 oryzae_rxn07980_oryzae_c0_oryzae_c upper bound [fraction_reaction] -> H2O0 [oryzae_c] + trans-3is-11-vacceoyl-[acylarrier protein]0 [oryzae_c]
   Genes: oryzae_NC_016616_1_2835412_2834942

41. R08163 (oryzae_rxn09456_oryzae_c0_oryzae_c), EC 3.1.2.14
   H2O0 [oryzae_c] + Octadecanoyl-ACP0 [oryzae_c] + 0.01 oryzae_rxn09456_oryzae_c0_oryzae_c upper bound [fraction_reaction] -> H+0 [oryzae_c] + ACP0 [oryzae_c] + ocdca0 [oryzae_c]

42. 3-oxoacyl-[acyl-carrier-protein] synthase (n-C12:1) (oryzae_rxn07997_oryzae_c0_oryzae_c), EC 2.3.1.179, 2.3.1.41
   H+0 [oryzae_c] + Malonyl-acylarrierprotein-0 [oryzae_c] + cis-dec-3-enoyl-[acylarrier protein]0 [oryzae_c] + 0.01 oryzae_rxn07997_oryzae_c0_oryzae_c upper bound [fraction_reaction] -> CO20 [oryzae_c] + ACP0 [oryzae_c] + 3-oxois-dodec-5-enoyl-[acylarrier protein]0 [oryzae_c]
   Genes: oryzae_NC_016616_1_2608588_2609817

43. 3-oxoacyl-[acyl-carrier-protein] synthase (n-C14:1) (oryzae_rxn07998_oryzae_c0_oryzae_c), EC 2.3.1.179, 2.3.1.41
   H+0 [oryzae_c] + Malonyl-acylarrierprotein-0 [oryzae_c] + cis-dodec-5-enoyl-[acylarrier protein]0 [oryzae_c] + 0.01 oryzae_rxn07998_oryzae_c0_oryzae_c upper bound [fraction_reaction] -> CO20 [oryzae_c] + ACP0 [oryzae_c] + 3-oxois-myristol-7-eoyl-[acylarrier protein]0 [oryzae_c]
   Genes: oryzae_NC_016616_1_2608588_2609817

44. 3-oxoacyl-[acyl-carrier-protein] synthase (n-C16:1) (oryzae_rxn08000_oryzae_c0_oryzae_c), EC 2.3.1.179, 2.3.1.41
   H+0 [oryzae_c] + Malonyl-acylarrierprotein-0 [oryzae_c] + Tetradecenoyl-ACP0 [oryzae_c] + 0.01 oryzae_rxn08000_oryzae_c0_oryzae_c upper bound [fraction_reaction] -> CO20 [oryzae_c] + ACP0 [oryzae_c] + 3-oxois-palm-9-eoyl-[acylarrier protein]0 [oryzae_c]
   Genes: oryzae_NC_016616_1_2608588_2609817

45. 3-oxoacyl-[acyl-carrier-protein] synthase (n-C18:0) (oryzae_rxn08001_oryzae_c0_oryzae_c), EC 2.3.1.179, 2.3.1.41
   H+0 [oryzae_c] + Malonyl-acylarrierprotein-0 [oryzae_c] + Palmitoyl-ACP0 [oryzae_c] + 0.01 oryzae_rxn08001_oryzae_c0_oryzae_c upper bound [fraction_reaction] -> CO20 [oryzae_c] + ACP0 [oryzae_c] + 3-Oxooctadecanoyl-[acylarrier protein]0 [oryzae_c]
   Genes: oryzae_NC_016616_1_2608588_2609817

46. 3-oxoacyl-[acyl-carrier-protein] synthase (n-C18:1) (oryzae_rxn08002_oryzae_c0_oryzae_c), EC 2.3.1.179, 2.3.1.41
   H+0 [oryzae_c] + Malonyl-acylarrierprotein-0 [oryzae_c] + Hexadecenoyl-ACP0 [oryzae_c] + 0.01 oryzae_rxn08002_oryzae_c0_oryzae_c upper bound [fraction_reaction] -> CO20 [oryzae_c] + ACP0 [oryzae_c] + 3-oxois-vacc-11-enoyl-[acylarrier protein]0 [oryzae_c]
   Genes: oryzae_NC_016616_1_2608588_2609817

47. MALONYL-ACPDECARBOX-RXN.d (oryzae_rxn27984_oryzae_c0_oryzae_c), EC 2.3.1.179, 2.3.1.41
   H+0 [oryzae_c] + Malonyl-acylarrierprotein-0 [oryzae_c] + 0.01 oryzae_rxn27984_oryzae_c0_oryzae_c upper bound [fraction_reaction] -> CO20 [oryzae_c] + Acetyl-ACP0 [oryzae_c]
   Genes: oryzae_NC_016616_1_2608588_2609817

48. acyl-coenzyme A ligase (oryzae_FACOAL180_oryzae_c), EC 6.2.1.3
   ATP0 [oryzae_c] + CoA0 [oryzae_c] + ocdca0 [oryzae_c] + 0.01 oryzae_FACOAL180_oryzae_c upper bound [fraction_reaction] -> PPi0 [oryzae_c] + H+0 [oryzae_c] + AMP0 [oryzae_c] + strcoa0 [oryzae_c]
   Genes: oryzae_NC_016616_1_2983166_2981532 or oryzae_NC_016616_1_323658_322048 or oryzae_NC_016616_1_3448356_3446677 or oryzae_NC_016616_1_638917_637235

49. RXN-9548.d (oryzae_rxn34724_oryzae_c0_oryzae_c), EC 3.1.2.14
   H2O0 [oryzae_c] + Stearoyl-[acylarrier protein]0 [oryzae_c] + 0.01 oryzae_rxn34724_oryzae_c0_oryzae_c upper bound [fraction_reaction] -> H+0 [oryzae_c] + ACP0 [oryzae_c] + ocdca0 [oryzae_c]

50. octanoyl-CoA ligase (oryzae_FACOAL80_oryzae_c), EC 6.2.1.3
   ATP0 [oryzae_c] + CoA0 [oryzae_c] + octanoate0 [oryzae_c] + 0.01 oryzae_FACOAL80_oryzae_c upper bound [fraction_reaction] -> PPi0 [oryzae_c] + H+0 [oryzae_c] + AMP0 [oryzae_c] + Octanoyl-CoA0 [oryzae_c]
   Genes: oryzae_NC_016616_1_2983166_2981532 or oryzae_NC_016616_1_323658_322048 or oryzae_NC_016616_1_3448356_3446677 or oryzae_NC_016616_1_638917_637235

51. Palmitate:CoA ligase (AMP-forming) (oryzae_FACOAL160_oryzae_c), EC 6.2.1.3
   ATP0 [oryzae_c] + CoA0 [oryzae_c] + Palmitate0 [oryzae_c] + 0.01 oryzae_FACOAL160_oryzae_c upper bound [fraction_reaction] -> PPi0 [oryzae_c] + H+0 [oryzae_c] + AMP0 [oryzae_c] + Palmitoyl-CoA0 [oryzae_c]
   Genes: oryzae_NC_016616_1_2983166_2981532 or oryzae_NC_016616_1_323658_322048 or oryzae_NC_016616_1_3448356_3446677 or oryzae_NC_016616_1_638917_637235

52. FACOAL170(anteiso) (oryzae_rxn05251_oryzae_c0_oryzae_c), EC 6.2.1.3
   ATP0 [oryzae_c] + CoA0 [oryzae_c] + fa120 [oryzae_c] + 0.01 oryzae_rxn05251_oryzae_c0_oryzae_c upper bound [fraction_reaction] -> PPi0 [oryzae_c] + AMP0 [oryzae_c] + fa12coa0 [oryzae_c]
   Genes: oryzae_NC_016616_1_2983166_2981532 or oryzae_NC_016616_1_323658_322048 or oryzae_NC_016616_1_3448356_3446677 or oryzae_NC_016616_1_638917_637235

53. FACOAL170(ISO) (oryzae_rxn05252_oryzae_c0_oryzae_c), EC 6.2.1.3
   ATP0 [oryzae_c] + CoA0 [oryzae_c] + fa110 [oryzae_c] + 0.01 oryzae_rxn05252_oryzae_c0_oryzae_c upper bound [fraction_reaction] -> PPi0 [oryzae_c] + AMP0 [oryzae_c] + fa11coa0 [oryzae_c]
   Genes: oryzae_NC_016616_1_2983166_2981532 or oryzae_NC_016616_1_323658_322048 or oryzae_NC_016616_1_3448356_3446677 or oryzae_NC_016616_1_638917_637235

54. (3R)-3-Hydroxybutanoyl-[acyl-carrier-protein] hydro-lyase (oryzae__3HAD40_1_oryzae_c), EC 4.2.1.59, 4.2.1.58, 4.2.1.60, 4.2.1.61
   (R)-3-Hydroxybutanoyl-[acylarrier protein]0 [oryzae_c] + 0.01 oryzae__3HAD40_1_oryzae_c upper bound [fraction_reaction] -> H2O0 [oryzae_c] + But-2-enoyl-[acylarrier protein]0 [oryzae_c]
   Genes: oryzae_NC_016616_1_2835412_2834942

55. (3R)-3-Hydroxybutanoyl-[acyl-carrier-protein] hydro-lyase (oryzae__3HAD80_oryzae_c), EC 2.3.1.86
   (R)-3-Hydroxyoctanoyl-[acylarrier protein]0 [oryzae_c] + 0.01 oryzae__3HAD80_oryzae_c upper bound [fraction_reaction] -> H2O0 [oryzae_c] + (2E)-Octenoyl-[acp]0 [oryzae_c]
   Genes: oryzae_NC_016616_1_1687961_1689478 or oryzae_NC_016616_1_2188795_2187230 or oryzae_NC_016616_1_2835412_2834942 or oryzae_NC_016616_1_2983166_2981532 or oryzae_NC_016616_1_323658_322048 or oryzae_NC_016616_1_3448356_3446692 or oryzae_NC_016616_1_638917_637235

56. fatty-acid-CoA ligase (decanoate transport via vectoral Co-A coupling) (oryzae_rxn08448_c0), EC 6.2.1.3
   ATP0 [oryzae_c] + CoA0 [oryzae_c] + H+0 [oryzae_e] + Decanoate0 [oryzae_e] + 0.01 oryzae_rxn08448_c0 upper bound [fraction_reaction] -> PPi0 [oryzae_c] + 2 H+0 [oryzae_c] + AMP0 [oryzae_c] + Decanoyl-CoA0 [oryzae_c]
   Genes: oryzae_NC_016616_1_2983166_2981532 or oryzae_NC_016616_1_323658_322048 or oryzae_NC_016616_1_3448356_3446677 or oryzae_NC_016616_1_638917_637235

57. fatty-acid-CoA ligase (dodecanoate transport via vectoral Co-A coupling) (oryzae_rxn08449_c0), EC 6.2.1.3
   ATP0 [oryzae_c] + CoA0 [oryzae_c] + H+0 [oryzae_e] + ddca0 [oryzae_e] + 0.01 oryzae_rxn08449_c0 upper bound [fraction_reaction] -> PPi0 [oryzae_c] + 2 H+0 [oryzae_c] + AMP0 [oryzae_c] + Lauroyl-CoA0 [oryzae_c]
   Genes: oryzae_NC_016616_1_2983166_2981532 or oryzae_NC_016616_1_323658_322048 or oryzae_NC_016616_1_3448356_3446677 or oryzae_NC_016616_1_638917_637235

58. fatty-acid-CoA ligase (tetradecanoate transport via vectoral Co-A coupling) (oryzae_rxn08450_c0), EC 6.2.1.3
   ATP0 [oryzae_c] + CoA0 [oryzae_c] + H+0 [oryzae_e] + Myristic acid0 [oryzae_e] + 0.01 oryzae_rxn08450_c0 upper bound [fraction_reaction] -> PPi0 [oryzae_c] + 2 H+0 [oryzae_c] + AMP0 [oryzae_c] + Myristoyl-CoA0 [oryzae_c]
   Genes: oryzae_NC_016616_1_2983166_2981532 or oryzae_NC_016616_1_323658_322048 or oryzae_NC_016616_1_3448356_3446677 or oryzae_NC_016616_1_638917_637235

59. fatty-acid-CoA ligase (tetradecenoate transport via vectoral Co-A coupling) (oryzae_rxn08451_c0), EC 6.2.1.3
   ATP0 [oryzae_c] + CoA0 [oryzae_c] + H+0 [oryzae_e] + tetradecenoate0 [oryzae_e] + 0.01 oryzae_rxn08451_c0 upper bound [fraction_reaction] -> PPi0 [oryzae_c] + H+0 [oryzae_c] + AMP0 [oryzae_c] + Tetradecenoyl-CoA0 [oryzae_c]
   Genes: oryzae_NC_016616_1_2983166_2981532 or oryzae_NC_016616_1_323658_322048 or oryzae_NC_016616_1_3448356_3446677 or oryzae_NC_016616_1_638917_637235

60. fatty-acid-CoA ligase (hexadecanoate transport via vectoral Co-A coupling) (oryzae_rxn08452_c0), EC 6.2.1.3
   ATP0 [oryzae_c] + CoA0 [oryzae_c] + H+0 [oryzae_e] + Palmitate0 [oryzae_e] + 0.01 oryzae_rxn08452_c0 upper bound [fraction_reaction] -> PPi0 [oryzae_c] + 2 H+0 [oryzae_c] + AMP0 [oryzae_c] + Palmitoyl-CoA0 [oryzae_c]
   Genes: oryzae_NC_016616_1_2983166_2981532 or oryzae_NC_016616_1_323658_322048 or oryzae_NC_016616_1_3448356_3446677 or oryzae_NC_016616_1_638917_637235

61. fatty-acid-CoA ligase (hexadecenoate transport via vectoral Co-A coupling) (oryzae_rxn08453_c0), EC 6.2.1.3
   ATP0 [oryzae_c] + CoA0 [oryzae_c] + H+0 [oryzae_e] + hexadecenoate0 [oryzae_e] + 0.01 oryzae_rxn08453_c0 upper bound [fraction_reaction] -> PPi0 [oryzae_c] + H+0 [oryzae_c] + AMP0 [oryzae_c] + Hexadecenoyl-CoA0 [oryzae_c]
   Genes: oryzae_NC_016616_1_2983166_2981532 or oryzae_NC_016616_1_323658_322048 or oryzae_NC_016616_1_3448356_3446677 or oryzae_NC_016616_1_638917_637235

62. fatty-acid-CoA ligase (octadecanoate transport via vectoral Co-A coupling) (oryzae_rxn08454_c0), EC 6.2.1.3
   ATP0 [oryzae_c] + CoA0 [oryzae_c] + H+0 [oryzae_e] + ocdca0 [oryzae_e] + 0.01 oryzae_rxn08454_c0 upper bound [fraction_reaction] -> PPi0 [oryzae_c] + 2 H+0 [oryzae_c] + AMP0 [oryzae_c] + strcoa0 [oryzae_c]
   Genes: oryzae_NC_016616_1_2983166_2981532 or oryzae_NC_016616_1_323658_322048 or oryzae_NC_016616_1_3448356_3446677 or oryzae_NC_016616_1_638917_637235

63. fatty-acid-CoA ligase (octadecenoate transport via vectoral Co-A coupling) (oryzae_rxn08455_c0), EC 6.2.1.3
   ATP0 [oryzae_c] + CoA0 [oryzae_c] + H+0 [oryzae_e] + octadecenoate0 [oryzae_e] + 0.01 oryzae_rxn08455_c0 upper bound [fraction_reaction] -> PPi0 [oryzae_c] + H+0 [oryzae_c] + AMP0 [oryzae_c] + Octadecenoyl-CoA0 [oryzae_c]
   Genes: oryzae_NC_016616_1_2983166_2981532 or oryzae_NC_016616_1_323658_322048 or oryzae_NC_016616_1_3448356_3446677 or oryzae_NC_016616_1_638917_637235

64. fatty-acid-CoA ligase (hexanoate transport via vectoral Co-A coupling) (oryzae_rxn08456_c0), EC 6.2.1.3
   ATP0 [oryzae_c] + CoA0 [oryzae_c] + H+0 [oryzae_e] + Hexanoate0 [oryzae_e] + 0.01 oryzae_rxn08456_c0 upper bound [fraction_reaction] -> PPi0 [oryzae_c] + 2 H+0 [oryzae_c] + AMP0 [oryzae_c] + Hexanoyl-CoA0 [oryzae_c]
   Genes: oryzae_NC_016616_1_2983166_2981532 or oryzae_NC_016616_1_323658_322048 or oryzae_NC_016616_1_3448356_3446677 or oryzae_NC_016616_1_638917_637235

65. fatty-acid-CoA ligase (octanoate transport via vectoral Co-A coupling) (oryzae_rxn08457_c0), EC 6.2.1.3
   ATP0 [oryzae_c] + CoA0 [oryzae_c] + H+0 [oryzae_e] + octanoate0 [oryzae_e] + 0.01 oryzae_rxn08457_c0 upper bound [fraction_reaction] -> PPi0 [oryzae_c] + 2 H+0 [oryzae_c] + AMP0 [oryzae_c] + Octanoyl-CoA0 [oryzae_c]
   Genes: oryzae_NC_016616_1_2983166_2981532 or oryzae_NC_016616_1_323658_322048 or oryzae_NC_016616_1_3448356_3446677 or oryzae_NC_016616_1_638917_637235

Genes: oryzae_NC_016616_1_2983166_2981532, oryzae_NC_016616_1_323658_322048, oryzae_NC_016616_1_3448356_3446677, oryzae_NC_016616_1_638917_637235, oryzae_NC_016616_1_2835412_2834942, oryzae_NC_016616_1_1687961_1689478, oryzae_NC_016616_1_2188795_2187230, oryzae_NC_016616_1_3448356_3446692, oryzae_NC_016616_1_2607386_2608138, oryzae_NC_016616_1_2690080_2690805, oryzae_NC_016616_1_2605462_2606418, oryzae_NC_016616_1_2608588_2609817, oryzae_NC_016616_1_1100635_1098485, oryzae_NC_016616_1_1111726_1113591, oryzae_NC_016616_1_1708064_1710481, oryzae_NC_016616_1_1731256_1733577